fwgem Ectocarpus sp6 SP: protein N-glycosylation initial phase (eukaryotic)
Organism: Ectocarpus
16 reactions and 36 genes.

1. UDP-glucose dolichyl-phosphate glucosyltransferase (2.4.1.117-RXN)
   UDP-α-D-glucose + a dolichyl phosphate => a dolichyl β-D-glucosyl phosphate + UDP  (cytosol)
   Genes: Ecto_sp6_S_contig34_10112_1

2. dolichyl pyrophosphate Man9GlcNAc2 alpha-1,3-glucosyltransferase (RXN-5470)
   a dolichyl β-D-glucosyl phosphate + α-D-Man-(1→2)-α-D-Man-(1→2)-α-D-Man-(1→3)-[α-D-Man-(1→2)-α-D-Man-(1→3)-[α-D-Man-(1→2)-α-D-Man-(1→6)]-α-D-Man-(1→6)]-β-D-Man-(1→4)-β-D-GlcNAc-(1→4)-α-D-GlcNAc-diphosphodolichol => H+ + α-D-Glc-(1→3)-α-D-Man-(1→2)-α-D-Man-(1→2)-α-D-Man-(1→3)-[α-D-Man-(1→2)-α-D-Man-(1→3)-[α-D-Man-(1→2)-α-D-Man-(1→6)]-α-D-Man-(1→6)]-β-D-Man-(1→4)-β-D-GlcNAc-(1→4)-α-D-GlcNAc-diphosphodolichol + a dolichyl phosphate  (cytosol)
   Genes: (Ecto_sp6_S_contig73_16479_1) or (Ecto_sp6_S_contig54_14047_1) or (Ecto_sp6_S_contig10_454_1)

3. dolichyl-P-Glc:Glc1Man2GlcNAc2-PPdolichol α-1,3-glucosyltransferase (RXN-5471)
   a dolichyl β-D-glucosyl phosphate + α-D-Glc-(1→3)-α-D-Man-(1→2)-α-D-Man-(1→2)-α-D-Man-(1→3)-[α-D-Man-(1→2)-α-D-Man-(1→3)-[α-D-Man-(1→2)-α-D-Man-(1→6)]-α-D-Man-(1→6)]-β-D-Man-(1→4)-β-D-GlcNAc-(1→4)-α-D-GlcNAc-diphosphodolichol => α-D-Glc-(1→3)-α-D-Glc-(1→3)-α-D-Man-(1→2)-α-D-Man-(1→2)-α-D-Man-(1→3)-[α-D-Man-(1→2)-α-D-Man-(1→3)-[α-D-Man-(1→2)-α-D-Man-(1→6)]-α-D-Man-(1→6)]-β-D-Man-(1→4)-β-D-GlcNAc-(1→4)-α-D-GlcNAc-diphosphodolichol + a dolichyl phosphate + H+  (cytosol)
   Genes: Ecto_sp6_S_contig73_16479_1

4. dolichyl-phosphate-glucose-glycolipid alpha-glucosyltransferase (RXN-5472)
   a dolichyl β-D-glucosyl phosphate + α-D-Glc-(1→3)-α-D-Glc-(1→3)-α-D-Man-(1→2)-α-D-Man-(1→2)-α-D-Man-(1→3)-[α-D-Man-(1→2)-α-D-Man-(1→3)-[α-D-Man-(1→2)-α-D-Man-(1→6)]-α-D-Man-(1→6)]-β-D-Man-(1→4)-β-D-GlcNAc-(1→4)-α-D-GlcNAc-diphosphodolichol => α-D-Glc-(1→2)-α-D-Glc-(1→3)-α-D-Glc-(1→3)-α-D-Man-(1→2)-α-D-Man-(1→2)-α-D-Man-(1→3)-[α-D-Man-(1→2)-α-D-Man-(1→3)-[α-D-Man-(1→2)-α-D-Man-(1→6)]-α-D-Man-(1→6)]-β-D-Man-(1→4)-β-D-GlcNAc-(1→4)-α-D-GlcNAc-diphosphodolichol + a dolichyl phosphate + H+  (cytosol)
   Genes: (Ecto_sp6_S_contig54_14047_1) or (Ecto_sp6_S_contig73_16479_1) or (Ecto_sp6_S_contig63_15181_1)

5. dolichyl-diphosphooligosaccharide-protein glycotransferase (2.4.1.119-RXN)
   α-D-Glc-(1→2)-α-D-Glc-(1→3)-α-D-Glc-(1→3)-α-D-Man-(1→2)-α-D-Man-(1→2)-α-D-Man-(1→3)-[α-D-Man-(1→2)-α-D-Man-(1→3)-[α-D-Man-(1→2)-α-D-Man-(1→6)]-α-D-Man-(1→6)]-β-D-Man-(1→4)-β-D-GlcNAc-(1→4)-α-D-GlcNAc-diphosphodolichol + a [protein]-L-asparagine => a dolichyl diphosphate + Glc3Man9(GlcNAc)2-[protein] + H+  (cytosol)
   Genes: (Ecto_sp6_S_contig82_17457_1) or (Ecto_sp6_S_contig10_548_1) or (Ecto_sp6_S_contig89_17960_1) or (Ecto_sp6_S_contig72_16389_1) or (Ecto_sp6_S_contig28_8388_1) or (Ecto_sp6_S_contig3_9109_1) or (Ecto_sp6_S_contig69_15787_1) or (Ecto_sp6_S_contig25_7709_1) or (Ecto_sp6_S_contig1_197_1) or (Ecto_sp6_S_contig10_547_1) or (Ecto_sp6_S_contig10_547_1 and Ecto_sp6_S_contig10_548_1) or (Ecto_sp6_S_contig2_5769_1) or (Ecto_sp6_S_contig89_17959_1)

6. GDP-Man:DolP mannosyltransferase (2.4.1.83-RXN)
   GDP-α-D-mannose + a dolichyl phosphate => a dolichyl β-D-mannosyl phosphate + GDP  (cytosol)
   Genes: (Ecto_sp6_S_contig9_18052_1) or (Ecto_sp6_S_contig39_11062_1)

7. ALG3 (RXN-5466)
   a dolichyl β-D-mannosyl phosphate + α-D-Man-(1→2)-α-D-Man-(1→2)-α-D-Man-(1→3)-[α-D-Man-(1→6)]-β-D-Man-(1→4)-β-D-GlcNAc-(1→4)-α-D-GlcNAc-diphosphodolichol => α-D-Man-(1→2)-α-D-Man-(1→2)-α-D-Man-(1→3)-[α-D-Man-(1→3)-α-D-Man-(1→6)]-β-D-Man-(1→4)-β-D-GlcNAc-(1→4)-α-D-GlcNAc-diphosphodolichol + a dolichyl phosphate + H+  (cytosol)
   Genes: (Ecto_sp6_S_contig22_6876_1) or (Ecto_sp6_S_contig15_4093_1) or (Ecto_sp6_S_contig11_1384_1 and Ecto_sp6_S_contig11_1383_1)

8. ALG9 (RXN-5467)
   a dolichyl β-D-mannosyl phosphate + α-D-Man-(1→2)-α-D-Man-(1→2)-α-D-Man-(1→3)-[α-D-Man-(1→3)-α-D-Man-(1→6)]-β-D-Man-(1→4)-β-D-GlcNAc-(1→4)-α-D-GlcNAc-diphosphodolichol => α-D-Man-(1→2)-α-D-Man-(1→2)-α-D-Man-(1→3)-[α-D-Man-(1→2)-α-D-Man-(1→3)-α-D-Man-(1→6)]-β-D-Man-(1→4)-β-D-GlcNAc-(1→4)-α-D-GlcNAc-diphosphodolichol + a dolichyl phosphate + H+  (cytosol)
   Genes: Ecto_sp6_S_contig1_149_1

9. ALG12 (RXN-5468)
   a dolichyl β-D-mannosyl phosphate + α-D-Man-(1→2)-α-D-Man-(1→2)-α-D-Man-(1→3)-[α-D-Man-(1→2)-α-D-Man-(1→3)-α-D-Man-(1→6)]-β-D-Man-(1→4)-β-D-GlcNAc-(1→4)-α-D-GlcNAc-diphosphodolichol => α-D-Man-a-(1→2)-α-D-Man-(1→2)-α-D-Man-(1→3)-[α-D-Man-(1→2)-α-D-Man-(1→3)-[α-D-Man-(1→6)]-α-D-Man-(1→6)]-β-D-Man-(1→4)-β-D-GlcNAc-(1→4)-α-D-GlcNAc-diphosphodolichol + a dolichyl phosphate + H+  (cytosol)
   Genes: (Ecto_sp6_S_contig86_17757_1) or (Ecto_sp6_S_contig6_14566_1)

10. ALG9 (RXN-5469)
   a dolichyl β-D-mannosyl phosphate + α-D-Man-a-(1→2)-α-D-Man-(1→2)-α-D-Man-(1→3)-[α-D-Man-(1→2)-α-D-Man-(1→3)-[α-D-Man-(1→6)]-α-D-Man-(1→6)]-β-D-Man-(1→4)-β-D-GlcNAc-(1→4)-α-D-GlcNAc-diphosphodolichol => α-D-Man-(1→2)-α-D-Man-(1→2)-α-D-Man-(1→3)-[α-D-Man-(1→2)-α-D-Man-(1→3)-[α-D-Man-(1→2)-α-D-Man-(1→6)]-α-D-Man-(1→6)]-β-D-Man-(1→4)-β-D-GlcNAc-(1→4)-α-D-GlcNAc-diphosphodolichol + a dolichyl phosphate + H+  (cytosol)
   Genes: Ecto_sp6_S_contig1_149_1

11. 2.7.8.15-RXN
   UDP-N-acetyl-α-D-glucosamine + a dolichyl phosphate => UMP + N-acetyl-α-D-glucosaminyl-diphosphodolichol  (cytosol)
   Genes: (Ecto_sp6_S_contig37_10735_1) or (Ecto_sp6_S_contig1_167_1)

12. N,N'-diacetylchitobiosylpyrophosphoryldolichol synthase (2.4.1.141-RXN)
   N-acetyl-α-D-glucosaminyl-diphosphodolichol + UDP-N-acetyl-α-D-glucosamine => N-acetyl-β-D-glucosaminyl-(1→4)-N-acetyl-α-D-glucosaminyl-diphosphodolichol + H+ + UDP  (cytosol)
   Genes: (Ecto_sp6_S_contig5_13295_1) or (Ecto_sp6_S_contig74_16539_1) or (Ecto_sp6_S_contig18_5173_1)

13. GDP-mannose-dolichol diphosphochitobiose mannosyltransferase (2.4.1.142-RXN)
   GDP-α-D-mannose + N-acetyl-β-D-glucosaminyl-(1→4)-N-acetyl-α-D-glucosaminyl-diphosphodolichol => β-D-Man-(1→4)-β-D-GlcNAc-(1→4)-α-D-GlcNAc-diphosphodolichol + GDP + H+  (cytosol)
   Genes: Ecto_sp6_S_contig14_3537_1

14. ALG2 (gene name, ambiguous) (RXN-5462)
   GDP-α-D-mannose + β-D-Man-(1→4)-β-D-GlcNAc-(1→4)-α-D-GlcNAc-diphosphodolichol => α-D-Man-(1→3)-β-D-Man-(1→4)-β-D-GlcNAc-(1→4)-α-D-GlcNAc-diphosphodolichol + GDP + H+  (cytosol)
   Genes: (Ecto_sp6_S_contig54_14029_1) or (Ecto_sp6_S_contig49_13090_1) or (Ecto_sp6_S_contig5_13334_1)

15. ALG2 (gene name, ambiguous) (RXN-5463)
   α-D-Man-(1→3)-β-D-Man-(1→4)-β-D-GlcNAc-(1→4)-α-D-GlcNAc-diphosphodolichol + GDP-α-D-mannose => α-D-Man-(1→3)-[α-D-Man-(1→6)]-α-D-Man-(1→4)-β-D-GlcNAc-(1→4)-α-D-GlcNAc-diphosphodolichol + H+ + GDP  (cytosol)
   Genes: (Ecto_sp6_S_contig54_14029_1) or (Ecto_sp6_S_contig5_13334_1) or (Ecto_sp6_S_contig49_13090_1)

16. GDP-Man:Man3GlcNAc2-PP-Dol alpha-1,2-mannosyltransferase (RXN-5464)
   2 GDP-α-D-mannose + α-D-Man-(1→3)-[α-D-Man-(1→6)]-α-D-Man-(1→4)-β-D-GlcNAc-(1→4)-α-D-GlcNAc-diphosphodolichol => α-D-Man-(1→2)-α-D-Man-(1→2)-α-D-Man-(1→3)-[α-D-Man-(1→6)]-β-D-Man-(1→4)-β-D-GlcNAc-(1→4)-α-D-GlcNAc-diphosphodolichol + 2 GDP + 2 H+  (cytosol)
   Genes: (Ecto_sp6_S_contig23_7235_1) or (Ecto_sp6_S_contig1_149_1)

Genes: Ecto_sp6_S_contig34_10112_1, Ecto_sp6_S_contig82_17457_1, Ecto_sp6_S_contig10_548_1, Ecto_sp6_S_contig89_17960_1, Ecto_sp6_S_contig72_16389_1, Ecto_sp6_S_contig28_8388_1, Ecto_sp6_S_contig3_9109_1, Ecto_sp6_S_contig69_15787_1, Ecto_sp6_S_contig25_7709_1, Ecto_sp6_S_contig1_197_1, Ecto_sp6_S_contig10_547_1, Ecto_sp6_S_contig2_5769_1, Ecto_sp6_S_contig89_17959_1, Ecto_sp6_S_contig5_13295_1, Ecto_sp6_S_contig74_16539_1, Ecto_sp6_S_contig18_5173_1, Ecto_sp6_S_contig14_3537_1, Ecto_sp6_S_contig9_18052_1, Ecto_sp6_S_contig39_11062_1, Ecto_sp6_S_contig37_10735_1, Ecto_sp6_S_contig1_167_1, Ecto_sp6_S_contig54_14029_1, Ecto_sp6_S_contig49_13090_1, Ecto_sp6_S_contig5_13334_1, Ecto_sp6_S_contig23_7235_1, Ecto_sp6_S_contig1_149_1, Ecto_sp6_S_contig22_6876_1, Ecto_sp6_S_contig15_4093_1, Ecto_sp6_S_contig11_1384_1, Ecto_sp6_S_contig11_1383_1, Ecto_sp6_S_contig86_17757_1, Ecto_sp6_S_contig6_14566_1, Ecto_sp6_S_contig73_16479_1, Ecto_sp6_S_contig54_14047_1, Ecto_sp6_S_contig10_454_1, Ecto_sp6_S_contig63_15181_1